Cardiolipin Biosynthesis CL(a-13:0/i-13:0/i-18:0/i-21:0)[rac] (PW588469)

Organism: Bos taurus
Category: Metabolic
Propagated by homology from PW387246

Reactions among these elements
1. Dihydroxyacetone phosphate + NADH => Glycerol 3-phosphate + NAD; enzyme: Glycerol-3-phosphate dehydrogenase [NAD(+)], cytoplasmic (GPD1)
2. Anteisotridecanoyl-CoA + Glycerol 3-phosphate => Coenzyme A + LysoPA(a-13:0/0:0); enzyme: Glycerol-3-phosphate acyltransferase
3. LysoPA(a-13:0/0:0) + Isotridecanoyl-CoA => PA(a-13:0/i-13:0) + Coenzyme A; enzyme: 1-Acyl-sn-glycerol-3-phosphate acyltransferase epsilon
4. Cytidine triphosphate + PA(a-13:0/i-13:0) => Pyrophosphate + CDP-DG(a-13:0/i-13:0); enzyme: Phosphatidate cytidylyltransferase 2
5. CDP-DG(a-13:0/i-13:0) + Glycerol 3-phosphate => PGP(a-13:0/i-13:0) + Cytidine monophosphate; enzyme: CDP-diacylglycerol--glycerol-3-phosphate 3-phosphatidyltransferase, mitochondrial

Proteins
Glycerol-3-phosphate dehydrogenase [NAD(+)], cytoplasmic (GPD1, Q5EA88); Glycerol-3-phosphate dehydrogenase [NAD(+)], cytoplasmic (GPD1, Q2HJE6); Phosphatidate cytidylyltransferase 2 (CDS2, A0JNC1); CDP-diacylglycerol--glycerol-3-phosphate 3-phosphatidyltransferase, mitochondrial (PGS1, Q2KJ28); Glycerol-3-phosphate acyltransferase; 1-Acyl-sn-glycerol-3-phosphate acyltransferase epsilon; Phosphatidylglycerophosphatase and protein-tyrosine phosphatase 1; Cardiolipin synthase

Genes in the diagram
GPAM, AGPAT4, PTPMT1, CRLS1

Metabolites
Anteisotridecanoyl-CoA; CDP-DG(a-13:0/i-13:0); CDP-DG(i-18:0/i-21:0); Coenzyme A; Cytidine monophosphate; Cytidine triphosphate; Dihydroxyacetone phosphate; Glycerol 3-phosphate; Hydrogen Ion; Isotridecanoyl-CoA; LysoPA(a-13:0/0:0); NAD; NADH; PA(a-13:0/i-13:0); PG(16:0/16:0); PGP(a-13:0/i-13:0); Phosphate; Pyrophosphate; Water

Summary
Cardiolipin (CL) is an important component of the inner mitochondrial membrane where it constitutes about 20% of the total lipid composition. It is essential for the optimal function of numerous enzymes that are involved in mitochondrial energy metabolism (Wikipedia). Cardiolipin biosynthesis occurs mainly in the mitochondria, but there also exists an alternative synthesis route for CDP-diacylglycerol that takes place in the endoplasmic reticulum. This second route may supplement this pathway. All membrane-localized enzymes are coloured dark green in the image. First, dihydroxyacetone phosphate (or glycerone phosphate) from glycolysis is used by the cytosolic enzyme glycerol-3-phosphate dehydrogenase [NAD(+)] to synthesize sn-glycerol 3-phosphate. Second, the mitochondrial outer membrane enzyme glycerol-3-phosphate acyltransferase esterifies an acyl-group to the sn-1 position of sn-glycerol 3-phosphate to form 1-acyl-sn-glycerol 3-phosphate (lysophosphatidic acid or LPA). Third, the enzyme 1-acyl-sn-glycerol-3-phosphate acyltransferase converts LPA into phosphatidic acid (PA or 1,2-diacyl-sn-glycerol 3-phosphate) by esterifying an acyl-group to the sn-2 position of the glycerol backbone. PA is then transferred to the inner mitochondrial membrane to continue cardiolipin synthesis. Fourth, magnesium-dependent phosphatidate cytidylyltransferase catalyzes the conversion of PA into CDP-diacylglycerol. Fifth, CDP-diacylglycerol--glycerol-3-phosphate 3-phosphatidyltransferase synthesizes phosphatidylglycerophosphate (PGP). Sixth, phosphatidylglycerophosphatase and protein-tyrosine phosphatase dephosphorylates PGP to form phosphatidylglycerol (PG). Last, cardiolipin synthase catalyzes the synthesis of cardiolipin by transferring a phosphatidyl group from a second CDP-diacylglycerol to PG. It requires a divalent metal cation cofactor.